KBase model GCF_000759475.1: Arginine and proline metabolism
Organism: Pantoea rwandensis
26 reactions and 27 genes.
The model file names no subsystems; reactions are grouped by the subsystem or pathway that their identifiers have in BiGG, VMH, KEGG or MetaCyc, so a group may be only a fragment of its pathway.

- Acetyl-CoA + Spermidine → CoA + H+ + N8-Acetylspermidine in the cytosol. Spermidine acetyltransferase (N8) (EC 2.3.1.57), encoded by LH22_RS07320.
- FAD + L-Proline ⇌ FADH2 + 1-Pyrroline-5-carboxylate in the cytosol. Proline dehydrogenase (EC 1.5.99.8), encoded by LH22_RS10535.
- NADP + L-Proline ⇌ NADPH + 2 H+ + 1-Pyrroline-5-carboxylate in the cytosol. L-Proline:NADP+ 5-oxidoreductase (EC 1.5.1.2), encoded by LH22_RS17360. KEGG R01251.
- NAD + L-Proline ⇌ NADH + 2 H+ + 1-Pyrroline-5-carboxylate in the cytosol. L-Proline:NAD+ 5-oxidoreductase (EC 1.5.1.2), encoded by LH22_RS17360. KEGG R01248.
- 2-Oxoglutarate + N-Acetylornithine ⇌ L-Glutamate + 2-Acetamido-5-oxopentanoate in the cytosol. N2-Acetyl-L-ornithine:2-oxoglutarate aminotransferase (EC 2.6.1.11), encoded by LH22_RS03875. KEGG R02283.
- 2-Oxoglutarate + N2-Succinyl-L-ornithine ⇌ L-Glutamate + N-Succinyl-L-glutamate 5-semialdehyde in the cytosol. N2-succinyl-L-ornithine:2-oxoglutarate 5-aminotransferase (EC 2.6.1.13, 2.6.1.81), encoded by LH22_RS13685. KEGG R04217.
- ATP + L-Glutamate ⇌ ADP + L-Glutamyl 5-phosphate in the cytosol. ATP:L-glutamate 5-phosphotransferase (EC 2.7.2.11), encoded by LH22_RS17540. KEGG R00239.
- NADPH + H+ + L-Glutamyl 5-phosphate → NADP + Phosphate + L-Glutamate5-semialdehyde in the cytosol. L-glutamate-5-semialdehyde:NADP+ 5-oxidoreductase (phosphorylating) (EC 1.2.1.41), encoded by LH22_RS17535. KEGG R03313.
- L-Glutamate5-semialdehyde → H2O + H+ + 1-Pyrroline-5-carboxylate in the cytosol. L-glutamate 5-semialdehyde dehydratase (spontaneous), no gene assigned. KEGG R03314.
- H2O + NAD + L-Glutamate5-semialdehyde → NADH + L-Glutamate + 2 H+ in the cytosol. L-Glutamate 5-semialdehyde:NAD+ oxidoreductase (EC 1.2.1.88, 1.5.1.12), encoded by LH22_RS10535. KEGG R00245.
- Acetyl-CoA + L-Glutamate → CoA + H+ + N-Acetyl-L-glutamate in the cytosol. Acetyl-CoA:L-glutamate N-acetyltransferase (EC 2.3.1.1), encoded by LH22_RS06615. KEGG R00259.
- ATP + N-Acetyl-L-glutamate ⇌ ADP + n-acetylglutamyl-phosphate in the cytosol. ATP:N-acetyl-L-glutamate 5-phosphotransferase (EC 2.7.2.8), encoded by LH22_RS02975. KEGG R02649.
- NADPH + H+ + n-acetylglutamyl-phosphate → NADP + Phosphate + 2-Acetamido-5-oxopentanoate in the cytosol. N-acetyl-L-glutamate-5-semialdehyde:NADP+ 5-oxidoreductase (phosphrylating) (EC 1.2.1.38), encoded by LH22_RS02970. KEGG R03443.
- H2O + N-Succinyl-L-glutamate ⇌ L-Glutamate + Succinate in the cytosol. N-succinyl-L-glutamate amidohydrolase (EC 3.5.1.96), encoded by LH22_RS13665. KEGG R00411.
- H2O + NAD + N-Succinyl-L-glutamate 5-semialdehyde → NADH + 2 H+ + N-Succinyl-L-glutamate in the cytosol. N-succinyl-L-glutamate 5-semialdehyde:NAD+ oxidoreductase (EC 1.2.1.-, 1.2.1.71), encoded by LH22_RS13675. KEGG R05049.
- L-Arginine + H+ → CO2 + Agmatine in the cytosol. L-arginine carboxy-lyase (agmatine-forming) (EC 4.1.1.19), encoded by LH22_RS06065. KEGG R00566.
- H2O + Agmatine → Urea + Putrescine in the cytosol. Agmatine amidinohydrolase (EC 3.5.3.11), encoded by LH22_RS06190. KEGG R01157.
- L-Arginine + Succinyl-CoA → CoA + H+ + N2-Succinyl-L-arginine in the cytosol. succinyl-CoA:L-arginine N2-succinyltransferase (EC 2.3.1.109), encoded by LH22_RS13680. KEGG R00832.
- 2 H2O + 2 H+ + N2-Succinyl-L-arginine → CO2 + 2 NH3 + N2-Succinyl-L-ornithine in the cytosol. N2-succinyl-L-arginine iminohydrolase (decarboxylating) (EC 2.6.1.69, 3.5.3.23), encoded by LH22_RS13670. KEGG R04189.
- H2O + N-Acetylornithine ⇌ Acetate + Ornithine in the cytosol. N2-Acetyl-L-ornithine amidohydrolase (EC 3.5.1.14, 3.5.1.16), encoded by LH22_RS02965. KEGG R00669.
- Ornithine + H+ → CO2 + Putrescine in the cytosol. L-ornithine carboxy-lyase (putrescine-forming) (EC 4.1.1.17), encoded by LH22_RS05955. KEGG R00670.
- Ornithine + Carbamoylphosphate → Phosphate + H+ + Citrulline in the cytosol. Carbamoyl-phosphate:L-ornithine carbamoyltransferase (EC 2.1.3.3), encoded by LH22_RS19060. KEGG R01398.
- FAD + trans-4-Hydroxy-L-proline ⇌ FADH2 + 3-Hydroxy-L-1-pyrroline-5-carboxylate in the cytosol. trans-4-Hydroxy-L-proline:(acceptor) oxidoreductase (EC 1.5.-.-), encoded by LH22_RS10535. KEGG R03295.
- H2O + NADP + 4-Aminobutanal → NADPH + 2 H+ + GABA in the cytosol. 4-Aminobutyraldehyde:NAD+ oxidoreductase (EC 1.2.1.3), encoded by LH22_RS14005 and LH22_RS09980 and LH22_RS17115. KEGG R01986.
- H2O + NAD + 4-Aminobutanal → NADH + 2 H+ + GABA in the cytosol. 4-aminobutanal:NAD+ 1-oxidoreductase (EC 1.2.1.-, 1.2.1.19, 1.2.1.3), encoded by LH22_RS14005 and LH22_RS09980 and LH22_RS17115. KEGG R02549.
- H2O + 3 H+ + Allophanate → 2 CO2 + 2 NH3 in the cytosol. Urea-1-carboxylate amidohydrolase (EC 3.5.1.54), encoded by LH22_RS18670 or (LH22_RS16195 and LH22_RS00185 and LH22_RS00180 and LH22_RS16200). KEGG R00005.

Genes: LH22_RS13685, LH22_RS17540, LH22_RS06615, LH22_RS05955, LH22_RS07320, LH22_RS10535, LH22_RS03875, LH22_RS06065, LH22_RS13680, LH22_RS02975, LH22_RS17360, LH22_RS13675, LH22_RS02965, LH22_RS06190, LH22_RS13665, LH22_RS14005, LH22_RS09980, LH22_RS17115, LH22_RS13670, LH22_RS17535, LH22_RS02970, LH22_RS18670, LH22_RS16195, LH22_RS00185, LH22_RS00180, LH22_RS16200, LH22_RS19060